Pyrimidine synthesis in Mycobacterium abscessus M172
Subsystem of AGORA2 Mycobacterium abscessus M172, a genome-scale metabolic model of Mycobacterium abscessus M172, version 2.01. It holds 9 reactions and 13 genes.
Reactions are grouped by the subsystem they have in other AGORA2 strains.

- 2 ATP + L-glutamine + H2O + Bicarbonate => 2 ADP + Carbamoyl phosphate + L-glutamate + 2 H+ + phosphate in the cytoplasm. Carbamoyl-Phosphate Synthase (Glutamine-Hydrolysing) (EC 6.3.5.5), encoded by 1162286.3.597_1.peg or 1162286.3.598_4.peg.
- L-aspartate + Carbamoyl phosphate => N-Carbamoyl-L-aspartate + H+ + phosphate in the cytoplasm. aspartate carbamoyltransferase (EC 2.1.3.2), encoded by 1162286.3.601_5.peg.
- (S)-dihydroorotate + H2O <=> N-Carbamoyl-L-aspartate + H+ in the cytoplasm. Dihydroorotase (EC 3.5.2.3), encoded by 1162286.3.600_6.peg.
- ATP + L-glutamine + H2O + UTP => ADP + CTP + L-glutamate + 2 H+ + phosphate in the cytoplasm. CTP Synthase (Glutamine) (EC 6.3.4.2), encoded by 1162286.3.128_19.peg.
- (S)-dihydroorotate + Ubiquinone-8 => Orotate + Ubiquinol-8 in the cytoplasm. dihydoorotic acid dehydrogenase (quinone8) (EC 1.3.5.2), encoded by 1162286.3.2468_7.peg.
- Orotate + 5-Phospho-alpha-D-ribose 1-diphosphate => Orotidine 5-phosphate + Diphosphate in the cytoplasm. Orotidine-5-phosphate pyrophosphate phosphoribosyltransferase (EC 2.4.2.10), encoded by 1162286.3.1037_13.peg.
- H+ + Orotidine 5-phosphate => CO2 + UMP in the cytoplasm. Orotidine-5-Phosphate Decarboxylase (EC 4.1.1.23), encoded by 1162286.3.596_14.peg.
- (S)-dihydroorotate + Menaquinone 8 => Menaquinol 8 + Orotate in the cytoplasm. dihydroorotic acid (menaquinone-8) (EC 1.3.5.2), encoded by 1162286.3.2468_7.peg.
- alpha-D-Ribose 5-phosphate + uracil <=> H2O + Pseudouridine 5-phosphate in the cytoplasm. yUMP synthetase (EC 4.2.1.70), encoded by (UUK_RS0104570 and UUK_RS0107645) or unknown genes and UUK_RS0108275 and UUK_RS0100660 and UUK_RS0102300).